One subsystem of 119857.297 (emmamglass/PATHGENN), a genome-scale metabolic model of Francisella tularensis subsp. holarctica: 5 reactions and 5 genes.
The model file names no subsystems; reactions are grouped by the subsystem or pathway that their identifiers have in BiGG, VMH, KEGG or MetaCyc, so a group may be only a fragment of its pathway.
The model names genes by KEGG entries, such as ftc:DA46_321. These are probably homologs, not this organism's own genes.

1. Alcohol:Nad+ Oxidoreductase, EC 1.1.1.1
   (2-Naphthyl)methanol + NAD <-> 2-Naphthaldehyde + NADH + H+  (cytosol)
   Genes: ftc:DA46_321 or ftn:FTN_0409 or ftm:FTM_0472

2. 1-Hydroxymethylnaphthalene:Nad+ Oxidoreductase, EC 1.1.1.1
   1-Naphthalenemethanol + NAD <-> 1-Naphthaldehyde + NADH + H+  (cytosol)
   Genes: ftc:DA46_321 or ftn:FTN_0409 or ftm:FTM_0472

3. Salicylate,Nadh:Oxygen Oxidoreductase (1-Hydroxylating,Decarboxylating), EC 1.14.13.1
   m-Cresotic acid + NADH + O2 + 2 H+ -> 4-Methylcatechol + H2O + NAD + CO2  (cytosol)
   Genes: cef:CE0117 or bpar:BN117_4083

4. Salicylate,Nadh:Oxygen Oxidoreductase (1-Hydroxylating,Decarboxylating), EC 1.14.13.1
   3-Methylsalicylate + NADH + O2 + 2 H+ -> 3-Methylcatechol + H2O + NAD + CO2  (cytosol)
   Genes: cef:CE0117 or bpar:BN117_4083

5. Salicylate,Nadh:Oxygen Oxidoreductase (1-Hydroxylating,Decarboxylating), EC 1.14.13.1
   4-Hydroxymethylsalicylate + NADH + O2 + 2 H+ -> 4-Hydroxymethylcatechol + H2O + NAD + CO2  (cytosol)
   Genes: cef:CE0117 or bpar:BN117_4083

Genes: ftc:DA46_321, ftn:FTN_0409, ftm:FTM_0472, cef:CE0117, bpar:BN117_4083

Subsystem: Naphthalene degradation